One subsystem of GCF_964246075.1 (pascalaldo/bigg_models_data), a genome-scale metabolic model of an organism or community that the file does not name: 3 reactions and 2 genes.
The model file names no subsystems; reactions are grouped by the subsystem or pathway that their identifiers have in BiGG, VMH, KEGG or MetaCyc, so a group may be only a fragment of its pathway.

1. Adenosine 5'-phosphosulfate reductase;, EC 1.8.4.10
   Adenosine 5'-phosphosulfate + Reduced thioredoxin -> AMP + 2 H+ + Sulfite + Oxidized thioredoxin  (cytosol)
   Genes: CLOINNGCF_964246075_11430 or CLOINNGCF_964246075_17510
   KEGG R07176; MetaNetX MNXR95901

2. Metanesulfonate reductase  NADPH2, EC 1.8.2.2
   Methanethiol + 3 H2O + 3 Nicotinamide adenine dinucleotide phosphate <-> 4 H+ + Methanesulfonate + 3 Nicotinamide adenine dinucleotide phosphate - reduced  (cytosol)
   MetaNetX MNXR101743

3. PAPSSH, EC 3.6.2.2
   2 H+ + Adenosine 3',5'-bisphosphate + Sulfate <-> H2O + 3'-Phosphoadenylyl sulfate  (cytosol)
   Rhea 11232, 11233; KEGG R00507; MetaNetX MNXR102378

Subsystem: Sulfur metabolism